A KEGG organism pathway
Organism: Nocardioides sp. Arc9.136 (Prokaryotes > Bacteria > Actinomycetota > Nocardioides)
Genes are placed on KEGG's reference pathway by orthology. The organism may not use every step.

Reaction sequence 1 (genes listed for only part of it)
(1) Pyruvate => (R)-2-Methylmalate. Reaction R07399. No gene is listed for this step.
(2) (R)-2-Methylmalate <=> 2-Methylmaleate. (R)-2-Methylmalate <=> 2-Methylmaleate + H2O (R03896, EC 4.2.1.35). Catalysed by 3-isopropylmalate/(R)-2-methylmalate dehydratase large subunit: leuC (OSR43_07110); 3-isopropylmalate/(R)-2-methylmalate dehydratase small subunit: leuD (OSR43_07115).
(3) 2-Methylmaleate <=> D-erythro-3-Methylmalate. 2-Methylmaleate + H2O <=> D-erythro-3-Methylmalate (R03898, EC 4.2.1.35). Catalysed by 3-isopropylmalate/(R)-2-methylmalate dehydratase large subunit: leuC; 3-isopropylmalate/(R)-2-methylmalate dehydratase small subunit: leuD.
(4) D-erythro-3-Methylmalate <=> 2-Oxobutanoate. 2-Oxobutanoate + CO2 + NADH + H+ <=> D-erythro-3-Methylmalate + NAD+ (R00994, EC 1.1.1.85). Catalysed by 3-isopropylmalate dehydrogenase: OSR43_06900.

Further reactions
  Pyruvate => (S)-2-Acetolactate. (S)-2-Acetolactate + CO2 <=> 2 Pyruvate (R00226, EC 2.2.1.6). Catalysed by acetolactate synthase I/II/III large subunit: OSR43_06810; acetolactate synthase I/III small subunit: ilvN (OSR43_06815).
  Propanoyl-CoA + Glyoxylate <=> L-erythro-3-Methylmalyl-CoA (R00934, EC 4.1.3.24). Catalysed by malyl-CoA/(S)-citramalyl-CoA lyase: OSR43_19690.
  Itaconate <=> Itaconyl-CoA. ATP + Itaconate + CoA <=> ADP + Orthophosphate + Itaconyl-CoA (R02404, EC 6.2.1.5). Catalysed by succinyl-CoA synthetase alpha subunit: sucD (OSR43_17180); succinyl-CoA synthetase beta subunit: sucC (OSR43_17185).
  (3S)-Citramalyl-CoA <=> Pyruvate. (3S)-Citramalyl-CoA <=> Acetyl-CoA + Pyruvate (R00237, EC 4.1.3.25). Catalysed by malyl-CoA/(S)-citramalyl-CoA lyase: OSR43_19690.

Compounds on the reference map, across all species
Pyruvate; Acetyl-CoA; L-Glutamate; 2-Oxoglutarate; Acetate; Glyoxylate; Propanoyl-CoA; 2-Oxobutanoate; cis-Aconitate; Itaconate; Itaconyl-CoA; 4-Methylene-L-glutamate; (R)-Acetoin; (3S)-Citramalyl-CoA; 4-Methylene-L-glutamine; Mesaconate; 2-Methylmaleate; trans-Aconitate; (R)-2-Methylmalate; (S)-2-Methylmalate; 2-Hydroxyglutarate; Propanoyl phosphate; L-threo-3-Methylaspartate; (S)-2-Acetolactate; L-erythro-3-Methylmalyl-CoA; 2-Methylfumaryl-CoA; L-threo-3-Methylmalate; Methyloxaloacetate; D-threo-3-Methylmalate; D-erythro-3-Methylmalate; Parapyruvate; 4-Hydroxy-4-methylglutamate; 4-Methylene-2-oxoglutarate; 4-Methyl-L-glutamate; 2-Hydroxyparaconate

The pathway described above: C5-Branched dibasic acid metabolism - Nocardioides sp. Arc9.136
KEGG pathway nocr00660
Class: Metabolism > Carbohydrate metabolism

Related pathways
  Glycolysis / Gluconeogenesis; Citrate cycle (TCA cycle); Alanine, aspartate and glutamate metabolism; Valine, leucine and isoleucine biosynthesis; Pyruvate metabolism; Propanoate metabolism; Nicotinate and nicotinamide metabolism
